Glycerolipid metabolism - Mycobacterium tuberculosis F11
KEGG pathway mtf00561
Organism: Mycobacterium tuberculosis F11 (Prokaryotes > Bacteria > Actinomycetota > Mycobacterium)
Projected from a reference pathway through KEGG orthologs, so not all of it need apply to this organism.
Class: Metabolism > Lipid metabolism

Acylglycerol degradation (module M00098, complete in this genome)
1) Triacylglycerol => 1,2-Diacyl-sn-glycerol. Triacylglycerol + H2O <=> 1,2-Diacyl-sn-glycerol + Fatty acid (R02250, EC 3.1.1.3). Catalysed by triacylglycerol lipase: TBFG_13114.
2) 1,2-Diacyl-sn-glycerol => 1-Acylglycerol. 1,2-Diacyl-sn-glycerol + H2O <=> 1-Acylglycerol + Fatty acid (R02687, EC 3.1.1.3). Catalysed by triacylglycerol lipase: TBFG_13114.
3) 1-Acylglycerol => Glycerol. 1-Acylglycerol + H2O <=> Glycerol + Fatty acid (R01351, EC 3.1.1.23). Catalysed by acylglycerol lipase: TBFG_10184.

Further reactions
  sn-Glycerol 3-phosphate => 1-Acyl-sn-glycerol 3-phosphate. sn-Glycerol 3-phosphate + Acyl-CoA <=> 1-Acyl-sn-glycerol 3-phosphate + CoA (R00851, EC 2.3.1.15). Catalysed by glycerol-3-phosphate O-acyltransferase: TBFG_11583, TBFG_12503.
  1-Acyl-sn-glycerol 3-phosphate => Phosphatidate. Phosphatidate + CoA <=> 1-Acyl-sn-glycerol 3-phosphate + Acyl-CoA (R02241, EC 2.3.1.51). Catalysed by 1-acyl-sn-glycerol-3-phosphate acyltransferase: TBFG_12210.
  1,2-Diacyl-sn-glycerol => Triacylglycerol. Triacylglycerol + CoA <=> 1,2-Diacyl-sn-glycerol + Acyl-CoA (R02251, EC 2.3.1.20). Catalysed by wax synthase / diacylglycerol O-acyltransferase: TBFG_10223, TBFG_10914, TBFG_11454, TBFG_11786, TBFG_12307, TBFG_12505, TBFG_13104, TBFG_13105, TBFG_13151, TBFG_13263, TBFG_13407, TBFG_13515, TBFG_13766, TBFG_13772; diacylglycerol O-acyltransferase / trehalose O-mycolyltransferase / mycolyltransferase Ag85: TBFG_10130, TBFG_11914, TBFG_13838.
  sn-Glycerol 3-phosphate => Glycerol. sn-Glycerol 3-phosphate + H2O <=> Glycerol + Orthophosphate (R00841, EC 3.1.3.21). Catalysed by glycerol-1-phosphatase: TBFG_11708.
  Glycerol => sn-Glycerol 3-phosphate. ATP + Glycerol <=> ADP + sn-Glycerol 3-phosphate (R00847, EC 2.7.1.30). Catalysed by glycerol kinase: TBFG_13727.
  1,2-Diacyl-sn-glycerol => Phosphatidate. ATP + 1,2-Diacyl-sn-glycerol <=> ADP + Phosphatidate (R02240, EC 2.7.1.107). Catalysed by diacylglycerol kinase (ATP): TBFG_12281.
  D-Glyceraldehyde <=> D-Glycerate. D-Glyceraldehyde + NAD+ + H2O <=> D-Glycerate + NADH + H+ (R01752, EC 1.2.1.3). Catalysed by aldehyde dehydrogenase (NAD+): TBFG_10148, TBFG_10225, TBFG_10783.
  D-Glycerate => 2-Phospho-D-glycerate. D-Glycerate + ATP <=> 2-Phospho-D-glycerate + ADP (R08572, EC 2.7.1.165). Catalysed by glycerate 2-kinase: TBFG_12233.
  Glycerol <=> D-Glyceraldehyde. Glycerol + NADP+ <=> D-Glyceraldehyde + NADPH + H+ (R01041, EC 1.1.1.2). Catalysed by alcohol dehydrogenase (NADP+): TBFG_13061.

Modules complete in this genome
  Acylglycerol degradation (M00098)
